Cardiolipin Biosynthesis CL(18:1(9Z)/18:1(11Z)/20:1(13Z)/22:1(13Z)) (SMP0081613, PW082629)

Organism: Arabidopsis thaliana
Category: Metabolic

Description:
Cardiolipin (CL) is an important component of the inner mitochondrial membrane, and it is essential for the optimal function of numerous enzymes that are involved in mitochondrial energy metabolism (Wikipedia). Cardiolipin biosynthesis occurs mainly in the mitochondria. All membrane-localized enzymes are coloured dark green in the image. First, dihydroxyacetone phosphate (or glycerone phosphate) from glycolysis is used by the chloroplastic enzyme glycerol-3-phosphate dehydrogenase [NAD(+)] to synthesize sn-glycerol 3-phosphate. Second, the mitochondrial enzyme glycerol-3-phosphate acyltransferase esterifies an acyl-group to the sn-1 position of sn-glycerol 3-phosphate to form 1-acyl-sn-glycerol 3-phosphate (lysophosphatidic acid or LPA). Third, the enzyme 1-acyl-sn-glycerol-3-phosphate acyltransferase converts LPA into phosphatidic acid (PA or 1,2-diacyl-sn-glycerol 3-phosphate) by esterifying an acyl-group to the sn-2 position of the glycerol backbone. PA is then transferred to the inner mitochondrial membrane to continue cardiolipin synthesis. Fourth, magnesium-dependent phosphatidate cytidylyltransferase catalyzes the conversion of PA into CDP-diacylglycerol. Fifth, CDP-diacylglycerol--glycerol-3-phosphate 3-phosphatidyltransferase synthesizes phosphatidylglycerophosphate (PGP). Sixth, phosphatidylglycerophosphatase and protein-tyrosine phosphatase dephosphorylates PGP to form phosphatidylglycerol (PG). Last, cardiolipin synthase catalyzes the synthesis of cardiolipin by transferring a phosphatidyl group from a second CDP-diacylglycerol to PG. It requires a divalent metal cation cofactor.

Proteins:
Cardiolipin synthase (CMP-forming), mitochondrial (CLS, Q93YW7); Phosphatidate cytidylyltransferase 1 (CDS1, O04928); 1-acyl-sn-glycerol-3-phosphate acyltransferase 3 (LPAT3, Q9SYC8); Putative dual specificity protein phosphatase DSP8 (AT2G35680, Q9ZQP1); glycerol-3-phosphate acyltransferase 1 (GPAT1, Q9SHJ5); CDP-diacylglycerol--glycerol-3-phosphate 3-phosphatidyltransferase 1, chloroplastic (PGP1, O80952); Glycerol-3-phosphate dehydrogenase [NAD(+)] 1, chloroplastic (DHAPRD, Q9SCX9)

Metabolites:
CDP-DG(18:1(9Z)/18:1(11Z)); CDP-DG(20:1(13Z)/22:1(13Z)); CL(18:1(9Z)/18:1(11Z)/20:1(13Z)/22:1(13Z)); Coenzyme A; Cytidine monophosphate; Cytidine triphosphate; Dihydroxyacetone phosphate; Glycerol 3-phosphate; Hydrogen Ion; LPA(18:1(9Z)/0:0); NAD; NADH; Oleoyl-CoA; PA(18:1(9Z)/18:1(11Z)); PG(18:1(9Z)/18:1(11Z)); PGP(18:1(9Z)/18:1(11Z)); Phosphate; Pyrophosphate; Water; cis-Vaccenoyl-CoA

Steps:
1. NADH + Dihydroxyacetone phosphate + Hydrogen Ion => NAD + Glycerol 3-phosphate; catalyst: Glycerol-3-phosphate dehydrogenase [NAD(+)], chloroplastic (DHAPRD)
2. Oleoyl-CoA + Glycerol 3-phosphate => Coenzyme A + LPA(18:1(9Z)/0:0); catalyst: glycerol-3-phosphate acyltransferase 1 (GPAT1)
3. LPA(18:1(9Z)/0:0) + cis-Vaccenoyl-CoA => Coenzyme A + PA(18:1(9Z)/18:1(11Z)); catalyst: 1-acyl-sn-glycerol-3-phosphate acyltransferase 3 (LPAT3)
4. Transport: PA(18:1(9Z)/18:1(11Z)) [Mitochondrial Outer Membrane] => PA(18:1(9Z)/18:1(11Z)) [Mitochondrial Inner Membrane]
5. Cytidine triphosphate + PA(18:1(9Z)/18:1(11Z)) => CDP-DG(18:1(9Z)/18:1(11Z)) + Pyrophosphate; catalyst: Phosphatidate cytidylyltransferase 1 (CDS1); EC 2.7.7.41
6. CDP-DG(18:1(9Z)/18:1(11Z)) + Glycerol 3-phosphate => Cytidine monophosphate + PGP(18:1(9Z)/18:1(11Z)); catalyst: CDP-diacylglycerol--glycerol-3-phosphate 3-phosphatidyltransferase 1, chloroplastic (PGP1); EC 2.7.8.5
7. Water + PGP(18:1(9Z)/18:1(11Z)) => PG(18:1(9Z)/18:1(11Z)) + Phosphate; catalyst: Putative dual specificity protein phosphatase DSP8 (AT2G35680)
8. PG(18:1(9Z)/18:1(11Z)) + CDP-DG(20:1(13Z)/22:1(13Z)) => Cytidine monophosphate + CL(18:1(9Z)/18:1(11Z)/20:1(13Z)/22:1(13Z)); catalyst: Cardiolipin synthase (CMP-forming), mitochondrial (CLS)

Linked pathways:
Glycolysis via Dihydroxyacetone phosphate